# De Novo Triacylglycerol Biosynthesis TG(24:0/20:5(5Z,8Z,11Z,14Z,17Z)/14:1(9Z)) (SMP0020577, PW021452)

Organism: Homo sapiens
Category: Metabolic

## Summary
A triglyceride (TG, triacylglycerol, TAG, or triacylglyceride) is an ester derived from glycerol and three fatty acids. Triglycerides are the main constituents of body fat in humans and other animals, as well as vegetable fat. They are also present in the blood to enable the bidirectional transference of adipose fat and blood glucose from the liver, and are a major component of human skin oils. (Wikipedia) De novo biosynthesis of triglycerides is also known as the phosphatidic acid pathway, and it is mainly associated with the liver and adipose tissue. All membrane-localized enzymes are coloured dark green in the image. First, dihydroxyacetone phosphate (or glycerone phosphate) from glycolysis is used by the cytosolic enzyme glycerol-3-phosphate dehydrogenase [NAD(+)] to synthesize sn-glycerol 3-phosphate. Second, the mitochondrial outer membrane enzyme glycerol-3-phosphate acyltransferase esterifies an acyl-group to the sn-1 position of sn-glycerol 3-phosphate to form 1-acyl-sn-glycerol 3-phosphate (lysophosphatidic acid or LPA). The next three steps are localized to the endoplasmic reticulum membrane. The enzyme 1-acyl-sn-glycerol-3-phosphate acyltransferase converts LPA into phosphatidic acid (1,2-diacyl-sn-glycerol 3-phosphate) by esterifying an acyl-group to the sn-2 position of the glycerol backbone. Next, magnesium-dependent phosphatidate phosphatase catalyzes the conversion of phosphatidic acid into diacylglycerol. Last, the enzyme diacylglycerol O-acyltransferase synthesizes triacylglycerol from diacylglycerol and a fatty acyl-CoA.

## Steps
1. NADH + Dihydroxyacetone phosphate + Hydrogen Ion => NAD + Glycerol 3-phosphate; catalyst: Glycerol-3-phosphate dehydrogenase [NAD(+)], cytoplasmic (GPD1)
2. Tetracosanoyl-CoA + Glycerol 3-phosphate => Coenzyme A + LPA(24:0/0:0); catalyst: Glycerol-3-phosphate acyltransferase 1, mitochondrial (GPAM)
3. Eicosapentaenoyl-CoA + LPA(24:0/0:0) => Coenzyme A + PA(24:0/20:5(5Z,8Z,11Z,14Z,17Z)); catalyst: 1-acyl-sn-glycerol-3-phosphate acyltransferase alpha (AGPAT1)
4. PA(24:0/20:5(5Z,8Z,11Z,14Z,17Z)) + Water => DG(24:0/20:5(5Z,8Z,11Z,14Z,17Z)/0:0) + Phosphate; catalyst: Phosphatidate phosphatase LPIN1 (LPIN1)
5. DG(24:0/20:5(5Z,8Z,11Z,14Z,17Z)/0:0) + Myristoleoyl-CoA => Coenzyme A + TG(24:0/20:5(5Z,8Z,11Z,14Z,17Z)/14:1(9Z)); catalyst: Diacylglycerol O-acyltransferase 1 (DGAT1)

## Linked pathways
Glycolysis via Dihydroxyacetone phosphate

## Proteins
Glycerol-3-phosphate acyltransferase 1, mitochondrial (GPAM, Q9HCL2); Glycerol-3-phosphate dehydrogenase [NAD(+)], cytoplasmic (GPD1, P21695); 1-acyl-sn-glycerol-3-phosphate acyltransferase alpha (AGPAT1, Q99943); Diacylglycerol O-acyltransferase 1 (DGAT1, O75907); Phosphatidate phosphatase LPIN1 (LPIN1, Q14693)

## Metabolites
Coenzyme A; DG(24:0/20:5(5Z,8Z,11Z,14Z,17Z)/0:0); Dihydroxyacetone phosphate; Eicosapentaenoyl-CoA; Glycerol 3-phosphate; Hydrogen Ion; LPA(24:0/0:0); Myristoleoyl-CoA; NAD; NADH; PA(24:0/20:5(5Z,8Z,11Z,14Z,17Z)); Phosphate; TG(24:0/20:5(5Z,8Z,11Z,14Z,17Z)/14:1(9Z)); Tetracosanoyl-CoA; Water

## References
PMID 18238778, PMID 21873652, PMID 16214399, PMID 8944226, PMID 24549054, PMID 7772607, PMID 14702039, PMID 17974005